beta-Alanine metabolism in an organism or community that the file does not name
Subsystem of HOT1A3_RAST_annotation_gapfill_model_SEED_model (wosnat/HOT1A3-model), a genome-scale metabolic model of an organism or community that the file does not name. It holds 8 reactions and 21 genes.
The model file names no subsystems; reactions are grouped by the subsystem or pathway that their identifiers have in BiGG, VMH, KEGG or MetaCyc, so a group may be only a fragment of its pathway.

1. 3 Oxopropanoate NAD plus oxidoreductase decarboxylating CoA acetylating, EC 1.2.1.18, 1.2.1.27
   NAD + CoA + 3-Oxopropanoate <=> NADH + CO2 + Acetyl-CoA  (cytosol_0)
   Genes: ACZ81_RS16015

2. N-Acetyl-beta-alanine amidohydrolase, EC 3.5.1.21
   H2O + N-Acetyl-beta-alanine <=> Acetate + beta-Alanine  (cytosol_0)
   Genes: ACZ81_RS04195 or ACZ81_RS14480

3. 3 aminopropanal NAD plus oxidoreductase, EC 1.2.1.-, 1.2.1.19, 1.2.1.3
   NADH + 2 H+ + beta-Alanine <=> H2O + NAD + 3-Aminopropanal  (cytosol_0)
   Genes: ACZ81_RS02375 or ACZ81_RS15990

4. Pantoate beta alanine ligase AMP forming, EC 6.3.2.1
   ATP + beta-Alanine + Pantoate => PPi + AMP + 2 H+ + PAN  (cytosol_0)
   Genes: ACZ81_RS14790 or ACZ81_RS17830

5. rxn02261, EC 3.1.2.4
   CoA + 2 H+ + Hydracrylic acid <=> H2O + 3-Hydroxypropanoyl-CoA  (cytosol_0)
   Genes: ACZ81_RS09960

6. 3-Hydroxypropionyl-CoA hydro-lyase, EC 4.2.1.116, 4.2.1.17
   3-Hydroxypropanoyl-CoA <=> H2O + Acrylyl-CoA  (cytosol_0)
   Genes: ACZ81_RS11020 or ACZ81_RS09960 or ACZ81_RS08260 or ACZ81_RS14040 or ACZ81_RS12490 or ACZ81_RS11745 or ACZ81_RS06280

7. beta alanyl CoA ammonia lyase acryloyl CoA forming, EC 4.3.1.6
   beta-Alanyl-CoA <=> NH3 + Acrylyl-CoA  (cytosol_0)
   Genes: ACZ81_RS02040

8. Propanoyl-CoA:(acceptor) 2,3-oxidoreductase, EC 1.3.99.3
   FAD + 2 H+ + Propionyl-CoA <=> Acrylyl-CoA + FADH2  (cytosol_0)
   Genes: ACZ81_RS08660 or ACZ81_RS13940 or ACZ81_RS14115 or ACZ81_RS00445 or ACZ81_RS11100 or ACZ81_RS11295